# Phosphatidylcholine Biosynthesis PC(18:0/14:0) (SMP0130968)

Organism: Mus musculus
Category: Metabolite Pathway / Metabolic

## Summary
Phosphatidylcholines (PC) are a class of phospholipids that incorporate a phosphocholine headgroup into a diacylglycerol backbone. They are the most abundant phospholipid in eukaryotic cell membranes and has both structural and signalling roles. In eukaryotes, there exist two phosphatidylcholine biosynthesis pathways: the Kennedy pathway and the methylation pathway. The Kennedy pathway begins with the direct phosphorylation of free choline into phosphocholine followed by conversion into CDP-choline and subsequently phosphatidylcholine. It is the major synthesis route in animals. The methylation pathway involves the 3 successive methylations of phosphatidylethanolamine to form phosphatidylcholine. The first reaction of the Kennedy pathway involves the cytosol-localized enzyme choline/ethanolamine kinase catalyzing the conversion of choline into phosphocholine. Second, choline-phosphate cytidylyltransferase, localized to the endoplasmic reticulum membrane, catalyzes the conversion of phosphocholine to CDP-choline. Last, choline/ethanolaminephosphotransferase catalyzes phosphatidylcholine biosynthesis from CDP-choline. It requires either magnesium or manganese ions as cofactors. A parallel Kennedy pathway forms phosphatidylethanolamine from ethanolamine - the only difference being a different enzyme, ethanolamine-phosphate cytidylyltransferase, catalyzing the second step. Phosphatidylethanolamine is also synthesized from phosphatidylserine in the mitochondrial membrane by phosphatidylserine decarboxylase. Phosphatidylethanolamine funnels into the methylation pathway in which phosphatidylethanolamine N-methyltransferase (PEMT) then catalyzes three sequential N-methylation steps to convert phosphatidylethanolamine to phosphatidylcholine. PEMT uses S-adenosyl-L-methionine as a methyl donor.

## Proteins
Ethanolamine-phosphate cytidylyltransferase (Pcyt2, Q922E4); Phosphatidylethanolamine N-methyltransferase (Pemt, Q61907); Phosphatidylethanolamine N-methyltransferase (Pemt, Q8R0I1); Choline-phosphate cytidylyltransferase; Choline/ethanolamine kinase; Choline/EthanolaminePhosphoTransferase

## Genes in the diagram
Chka, Cept1

## Metabolites
Adenosine diphosphate; Adenosine triphosphate; Carbon dioxide; CDP-Choline; CDP-ethanolamine; Choline; Cytidine monophosphate; Cytidine triphosphate; DG(18:0/14:0/0:0); Ethanolamine; Hydrogen Ion; O-Phosphoethanolamine; PC(18:0/14:0); PE(18:0/14:0); PE-NMe(18:0/14:0); PE-NMe2(18:0/14:0); Phosphorylcholine; PS(18:0/14:0); Pyrophosphate; S-Adenosylhomocysteine; S-Adenosylmethionine

## Reactions among these elements
1. Ethanolamine + Adenosine triphosphate => O-Phosphoethanolamine + Adenosine diphosphate + Hydrogen Ion; enzyme: Choline/ethanolamine kinase (Chka)
2. Cytidine triphosphate + O-Phosphoethanolamine => Pyrophosphate + CDP-ethanolamine; enzyme: Ethanolamine-phosphate cytidylyltransferase (Pcyt2)
3. CDP-ethanolamine + DG(18:0/14:0/0:0) => Cytidine monophosphate + PE(18:0/14:0); enzyme: Choline/ethanolaminephosphotransferase
4. S-Adenosylmethionine + PE(18:0/14:0) => S-Adenosylhomocysteine + PE-NMe(18:0/14:0); enzyme: Phosphatidylethanolamine N-methyltransferase
5. PE-NMe(18:0/14:0) + S-Adenosylmethionine => PE-NMe2(18:0/14:0) + S-Adenosylhomocysteine; enzyme: Phosphatidylethanolamine N-methyltransferase
6. S-Adenosylmethionine + PE-NMe2(18:0/14:0) => S-Adenosylhomocysteine + PC(18:0/14:0); enzyme: Phosphatidylethanolamine N-methyltransferase
7. Choline + Adenosine triphosphate => Phosphorylcholine + Adenosine diphosphate; enzyme: Choline/ethanolamine kinase (Chka)
8. Phosphorylcholine + Cytidine triphosphate + Hydrogen Ion => CDP-Choline + Pyrophosphate; enzyme: Choline-phosphate cytidylyltransferase (Pcyt1a)
9. CDP-Choline + DG(18:0/14:0/0:0) => Cytidine monophosphate + Hydrogen Ion + PC(18:0/14:0); enzyme: Choline/ethanolaminephosphotransferase
10. PS(18:0/14:0) + Hydrogen Ion => PE(18:0/14:0) + Carbon dioxide; enzyme: phosphatidylserine decarboxylase, Phosphatidylserine decarboxylase

## References
PMID 8307580, PMID 7918629, PMID 9148929, PMID 15489334, PMID 21183079, PMID 9714798, PMID 10706593, PMID 19468303